One subsystem of AGORA2 Streptococcus mutans 66 2A, a genome-scale metabolic model of Streptococcus mutans 66 2A, version 2.01: 22 reactions and 16 genes.

- 2 ATP + L-glutamine + H2O + Bicarbonate => 2 ADP + Carbamoyl phosphate + L-glutamate + 2 H+ + phosphate in the cytosol. Carbamoyl-Phosphate Synthase (Glutamine-Hydrolysing) (EC 6.3.5.5), encoded by 857111.3.1664_4.peg or 857111.3.1665_1.peg.
- L-aspartate + Carbamoyl phosphate => N-Carbamoyl-L-aspartate + H+ + phosphate in the cytosol. aspartate carbamoyltransferase (EC 2.1.3.2), encoded by 857111.3.1663_5.peg.
- (S)-dihydroorotate + H2O <=> N-Carbamoyl-L-aspartate + H+ in the cytosol. Dihydroorotase (EC 3.5.2.3), encoded by 857111.3.1209_6.peg.
- ATP + L-glutamine + H2O + UTP => ADP + CTP + L-glutamate + 2 H+ + phosphate in the cytosol. CTP Synthase (Glutamine) (EC 6.3.4.2), encoded by 857111.3.1541_19.peg.
- (S)-dihydroorotate + Fumarate => Orotate + Succinate in the cytosol. Fumarate dependent DHORD (EC 1.3.98.1), encoded by 857111.3.1776_9.peg.
- Orotate + 5-Phospho-alpha-D-ribose 1-diphosphate => Orotidine 5-phosphate + Diphosphate in the cytosol. Orotidine-5-phosphate pyrophosphate phosphoribosyltransferase (EC 2.4.2.10), encoded by 857111.3.1764_13.peg.
- H+ + Orotidine 5-phosphate => CO2 + UMP in the cytosol. Orotidine-5-Phosphate Decarboxylase (EC 4.1.1.23), encoded by 857111.3.1763_14.peg.
- ATP + Uridine => ADP + H+ + UMP in the cytosol. Uridine Kinase (ATP:Uridine) (EC 2.7.1.213, 2.7.1.48), encoded by SMU94_RS06750 or udk [WP_002276314.1].
- Cytidine + dCTP => CMP + dCDP + H+ in the cytosol. cytidine kinase (dCTP:Cytidine) (EC 2.7.1.48), encoded by SMU94_RS06750.
- Cytidine + dUTP => CMP + dUDP + H+ in the cytosol. cytidine kinase (dUTP:Cytidine) (EC 2.7.1.48), encoded by SMU94_RS06750.
- Cytidine + dATP => CMP + dADP + H+ in the cytosol. cytidine kinase (dATP:Cytidine) (EC 2.7.1.48), encoded by SMU94_RS06750.
- Cytidine + dGTP => CMP + dGDP + H+ in the cytosol. cytidine kinase (dGTP:Cytidine) (EC 2.7.1.48), encoded by SMU94_RS06750.
- Cytidine + dTTP => CMP + dTDP + H+ in the cytosol. cytidine kinase (dTTP:Cytidine) (EC 2.7.1.48), encoded by SMU94_RS06750.
- GTP + Uridine => GDP + H+ + UMP in the cytosol. uridine kinase (GTP:Uridine) (EC 2.7.1.48), encoded by SMU94_RS06750 or udk [WP_002276314.1].
- ITP(3-) + Uridine => H+ + IDP(3-) + UMP in the cytosol. uridine kinase (ITP:Uridine) (EC 2.7.1.48), encoded by SMU94_RS06750 or udk [WP_002276314.1].
- Uridine + UTP => H+ + UDP + UMP in the cytosol. uridine kinase (UTP:Uridine) (EC 2.7.1.48), encoded by SMU94_RS06750.
- dCTP + Uridine => dCDP + H+ + UMP in the cytosol. uridine kinase (dCTP:Uridine) (EC 2.7.1.48), encoded by SMU94_RS06750.
- dUTP + Uridine => dUDP + H+ + UMP in the cytosol. uridine kinase (dUTP:Uridine) (EC 2.7.1.48), encoded by SMU94_RS06750.
- dATP + Uridine => dADP + H+ + UMP in the cytosol. uridine kinase (dATP:Uridine) (EC 2.7.1.48), encoded by SMU94_RS06750.
- dGTP + Uridine => dGDP + H+ + UMP in the cytosol. uridine kinase (dGTP:Uridine) (EC 2.7.1.48), encoded by SMU94_RS06750.
- dTTP + Uridine => dTDP + H+ + UMP in the cytosol. uridine kinase (dTTP:Uridine) (EC 2.7.1.48), encoded by SMU94_RS06750.
- alpha-D-Ribose 5-phosphate + uracil <=> H2O + Pseudouridine 5-phosphate in the cytosol. yUMP synthetase (EC 4.2.1.70), encoded by (SMU94_RS06370 and SMU94_RS08140) or (unknown gene and (SMU94_RS04930 or I6L88_RS01220 [WP_002265736.1]) and SMU94_RS05805 and SMU94_RS01195 and unknown genes.

Subsystem: Pyrimidine synthesis